One subsystem of bin_026 (David-Lee86/min-com-choc), a genome-scale metabolic model of an organism or community that the file does not name: 3 reactions and 1 gene.

- D-arginine + an oxidized electron carrier => iminoarginine + a reduced two electron carrier in the cytosol. RXN-15849, no gene assigned.
- iminoarginine + H2O => 5-guanidino-2-oxopentanoate + ammonium in the cytosol. RXN-15850, no gene assigned.
- 5-guanidino-2-oxopentanoate + ammonium + NAD(P)H + H+ => L-arginine + NAD(P)+ + H2O in the cytosol. L-arginine dehydrogenase, encoded by bin_026_contig288_15685_16206_+.

Subsystem: D-arginine degradation